AGORA2 Enterococcus faecium UAA719: Peptide metabolism
Organism: Enterococcus faecium UAA719
18 reactions and 3 genes.

1. Hydrolysis of L-alanyl-L-aspartate, EC 3.4.11.23
   L-alanyl-L-aspartate + H2O <=> L-alanine + L-aspartate  (cytosol)
   Genes: SK7_RS14790 or SK7_RS15025 or SK7_RS10195

2. Hydrolysis of L-alanyl-L-glutamine, EC 3.4.11.23
   L-alanyl-L-glutamine + H2O <=> L-alanine + L-glutamine  (cytosol)
   Genes: SK7_RS14790 or SK7_RS15025 or SK7_RS10195

3. Hydrolysis of L-alanyl-L-glutamate, EC 3.4.11.23
   L-alanyl-L-glutamate + H2O <=> L-alanine + L-glutamate  (cytosol)
   Genes: SK7_RS14790 or SK7_RS15025 or SK7_RS10195

4. Hydrolysis of L-alanylglycine, EC 3.4.11.23
   L-alanylglycine + H2O <=> L-alanine + Glycine  (cytosol)
   Genes: SK7_RS14790 or SK7_RS15025 or SK7_RS10195

5. Hydrolysis of L-alanyl-L-histidine, EC 3.4.11.23
   L-alanyl-L-histidine + H2O <=> L-alanine + L-histidine  (cytosol)
   Genes: SK7_RS14790 or SK7_RS15025 or SK7_RS10195

6. Hydrolysis of L-alanyl-L-leucine, EC 3.4.11.23
   L-alanyl-L-leucine + H2O <=> L-alanine + L-leucine  (cytosol)
   Genes: SK7_RS14790 or SK7_RS15025 or SK7_RS10195

7. Hydrolysis of L-alanyl-L-threonine, EC 3.4.11.23
   L-alanyl-L-threonine + H2O <=> L-alanine + L-threonine  (cytosol)
   Genes: SK7_RS14790 or SK7_RS15025 or SK7_RS10195

8. Hydrolysis of L-methionyl-L-alanine, EC 3.4.11.23
   H2O + L-methionyl-L-alanine <=> L-alanine + L-methionine  (cytosol)
   Genes: SK7_RS14790 or SK7_RS15025 or SK7_RS10195

9. Hydrolysis of Glycyl-L-methionine, EC 3.4.11.23
   Glycyl-L-methionine + H2O <=> Glycine + L-methionine  (cytosol)
   Genes: SK7_RS14790 or SK7_RS15025 or SK7_RS10195

10. Hydrolysis of Glycyl-L-asparagine, EC 3.4.11.23
   Glycyl-L-asparagine + H2O <=> L-asparagine + Glycine  (cytosol)
   Genes: SK7_RS14790 or SK7_RS15025 or SK7_RS10195

11. Hydrolysis of Glycyl-L-aspartate, EC 3.4.11.23
   Glycyl-L-aspartate + H2O <=> L-aspartate + Glycine  (cytosol)
   Genes: SK7_RS14790 or SK7_RS15025 or SK7_RS10195

12. Hydrolysis of Glycyl-L-glutamine, EC 3.4.11.23
   Glycyl-L-glutamine + H2O <=> L-glutamine + Glycine  (cytosol)
   Genes: SK7_RS14790 or SK7_RS15025 or SK7_RS10195

13. Hydrolysis of Glycyl-L-glutamate, EC 3.4.11.23
   Glycyl-L-glutamate + H2O <=> L-glutamate + Glycine  (cytosol)
   Genes: SK7_RS14790 or SK7_RS15025 or SK7_RS10195

14. Hydrolysis of Glycylleucine, EC 3.4.11.2
   Glycylleucine + H2O <=> Glycine + L-leucine  (cytosol)
   Genes: SK7_RS14790 or SK7_RS15025 or SK7_RS10195

15. Hydrolysis of Glycylphenylalanine, EC 3.4.11.2
   Glycylphenylalanine + H2O <=> Glycine + L-phenylalanine  (cytosol)
   Genes: SK7_RS14790 or SK7_RS15025 or SK7_RS10195

16. Hydrolysis of Prolylglycine, EC 3.4.13.18
   Glycylproline + H2O <=> Glycine + L-proline  (cytosol)
   Genes: SK7_RS14790 or SK7_RS15025 or SK7_RS10195

17. Hydrolysis of Glycyl-L-tyrosine, EC 3.4.11.23
   Glycyl-L-tyrosine + H2O <=> Glycine + L-tyrosine  (cytosol)
   Genes: SK7_RS14790 or SK7_RS15025 or SK7_RS10195

18. Gly-Cys aminopeptidase
   Gly-Cys + H2O => L-cysteine + Glycine  (cytosol)
   Genes: SK7_RS14790 or SK7_RS15025 or SK7_RS10195